# Galactose metabolism - Sulfitobacter sp. TCYB15
KEGG pathway suly00052
Organism: Sulfitobacter sp. TCYB15 (Prokaryotes > Bacteria > Alphaproteobacteria > Sulfitobacter)
The steps and any description are KEGG's general ones. This genome's genes are matched to them by orthology.
Only part of this genome's gene assignments is listed here.
Class: Metabolism > Carbohydrate metabolism

## Galactose degradation, Leloir pathway, galactose => alpha-D-glucose-1P (module M00632, partly present)
1. D-Galactose <=> alpha-D-Galactose (R10619, EC 5.1.3.3). Catalysed by aldose 1-epimerase: ABM428_16195.
2. alpha-D-Galactose => alpha-D-Galactose 1-phosphate. Reaction R01092.
3. alpha-D-Galactose 1-phosphate + UDP-glucose <=> UDP-alpha-D-galactose + D-Glucose 1-phosphate. Reaction R00955.
4. UDP-alpha-D-galactose <=> UDP-glucose. UDP-glucose <=> UDP-alpha-D-galactose (R00291, EC 5.1.3.2). Catalysed by UDP-glucose 4-epimerase: galE (ABM428_01380).

## Further reactions
* 2-Dehydro-3-deoxy-D-galactonate => 2-Dehydro-3-deoxy-6-phospho-D-galactonate. ATP + 2-Dehydro-3-deoxy-D-galactonate <=> ADP + 2-Dehydro-3-deoxy-6-phospho-D-galactonate (R03387, EC 2.7.1.58). Catalysed by 2-dehydro-3-deoxygalactonokinase: ABM428_06975.
* D-Glucose 1-phosphate <=> UDP-glucose. UTP + D-Glucose 1-phosphate <=> Diphosphate + UDP-glucose (R00289, EC 2.7.7.9). Catalysed by UTP--glucose-1-phosphate uridylyltransferase: galU (ABM428_01385), galU (ABM428_14535).

## Modules complete in this genome
* Galactonate degradation, De Ley-Doudoroff pathway, galactonate => glycerate-3P (M00552)
